One subsystem of iECs_1301 (pascalaldo/bigg_models_data), a genome-scale metabolic model of an organism or community that the file does not name: 59 reactions and 46 genes.
The model file names no subsystems; reactions are grouped by the subsystem or pathway that their identifiers have in BiGG, VMH, KEGG or MetaCyc, so a group may be only a fragment of its pathway.

- ATP [cytosol] + core oligosaccharide lipid A [cytosol] + H2O [cytosol] => ADP [cytosol] + core oligosaccharide lipid A [periplasm] + H+ [cytosol] + Phosphate [cytosol]. core oligosaccharide lipid A transport via ABC system (periplasm), encoded by ECs0997.
- core oligosaccharide lipid A + Undecaprenyl diphosphate => core oligosaccharide lipid A diphosphate + Undecaprenyl phosphate in the periplasm. Lipid A core kinase (periplasm), encoded by ECs3066.
- ATP [cytosol] + core oligosaccharide lipid A diphosphate [periplasm] + H2O [cytosol] => ADP [cytosol] + core oligosaccharide lipid A diphosphate [extracellular space] + H+ [cytosol] + Phosphate [cytosol]. core oligosaccharide lipid A diphosphate transport via ABC system (periplasm to extracellular), encoded by ECs4079 and ECs4080 and ECs4078 and ECs5238 and ECs5239.
- Undecaprenyl phosphate [periplasm] => Undecaprenyl phosphate [cytosol]. undecaprenyl phosphate transport (cytoplasm to periplasm), no gene assigned.
- Undecaprenyl phosphate + uridine 5''-diphospho-{beta}-4-deoxy-4-formamido-L-arabinose => undecaprenyl phosphate-4-amino-4-formyl-L-arabinose + UDP in the cytosol. undecaprenyl phosphate-L-Ara4FN transferase, encoded by ECs3142.
- H2O + undecaprenyl phosphate-4-amino-4-formyl-L-arabinose => Formate + undecaprenyl phosphate-4-amino-4-deoxy-L-arabinose in the cytosol. undecaprenyl phosphate-L-Ara4FN formylase, encoded by ECs3144.
- undecaprenyl phosphate-4-amino-4-deoxy-L-arabinose [cytosol] => undecaprenyl phosphate-4-amino-4-deoxy-L-arabinose [periplasm]. transport (cytoplasm to periplasm), encoded by ECs5486 and ECs3146.
- core oligosaccharide lipid A + undecaprenyl phosphate-4-amino-4-deoxy-L-arabinose => 4-Amino-4-deoxy-L-arabinose modified core oligosaccharide lipid A + Undecaprenyl phosphate in the periplasm. 4-amino-4-deoxy-L-arabinotransferase (LPS lipid A modification, periplasmic face of membrane)), encoded by ECs3145.
- 4-Amino-4-deoxy-L-arabinose modified core oligosaccharide lipid A [periplasm] + ATP [cytosol] + H2O [cytosol] => 4-Amino-4-deoxy-L-arabinose modified core oligosaccharide lipid A [extracellular space] + ADP [cytosol] + H+ [cytosol] + Phosphate [cytosol]. arabinose modified core oligosaccharide lipid A transport via ABC system (periplasm to extracellular), encoded by ECs4079 and ECs4080 and ECs4078 and ECs5238 and ECs5239.
- ATP [cytosol] + core oligosaccharide lipid A [periplasm] + H2O [cytosol] => ADP [cytosol] + core oligosaccharide lipid A [extracellular space] + H+ [cytosol] + Phosphate [cytosol]. core oligosaccharide lipid A transport via ABC system (periplasm to extracellular), encoded by ECs4079 and ECs4080 and ECs4078 and ECs5238 and ECs5239.
- core oligosaccharide lipid A + H+ + Hexadecanoate (n-C16:0) => H2O + hepta-acylated core oligosaccharide lipid A (E. coli) in the extracellular space. core oligosaccharide lipid A:hexadecanoate transferase (n-C16:0) (extracellular membrane), encoded by ECs0661.
- ATP [cytosol] + (enterobacterial common antigen)x4 core oligosaccharide lipid A [periplasm] + H2O [cytosol] => ADP [cytosol] + (enterobacterial common antigen)x4 core oligosaccharide lipid A [extracellular space] + H+ [cytosol] + Phosphate [cytosol]. enterobacterial common antigen (x4) core oligosaccharide lipid A transport via ABC system (periplasm to extracellular), encoded by ECs4079 and ECs4080 and ECs4078 and ECs5238 and ECs5239.
- Undecaprenyl-diphospho N-acetylglucosamine-N-acetylmannosaminuronate-N-acetamido-4,6-dideoxy-D-galactose [cytosol] => Undecaprenyl-diphospho N-acetylglucosamine-N-acetylmannosaminuronate-N-acetamido-4,6-dideoxy-D-galactose [periplasm]. enterobacterial common antigen transferase (flippase, cytoplasm to periplasm), encoded by ECs4725.
- 2 Undecaprenyl-diphospho N-acetylglucosamine-N-acetylmannosaminuronate-N-acetamido-4,6-dideoxy-D-galactose => (enterobacterial common antigen)x2 undecaprenyl-diphosphate + H+ + Undecaprenyl diphosphate in the periplasm. enterobacterial common antigen polymerase (periplasm), encoded by ECs4727 and ECs4718.
- (enterobacterial common antigen)x2 undecaprenyl-diphosphate + Undecaprenyl-diphospho N-acetylglucosamine-N-acetylmannosaminuronate-N-acetamido-4,6-dideoxy-D-galactose => (enterobacterial common antigen)x3 undecaprenyl-diphosphate + H+ + Undecaprenyl diphosphate in the periplasm. enterobacterial common antigen polymerase (periplasm), encoded by ECs4727 and ECs4718.
- (enterobacterial common antigen)x3 undecaprenyl-diphosphate + Undecaprenyl-diphospho N-acetylglucosamine-N-acetylmannosaminuronate-N-acetamido-4,6-dideoxy-D-galactose => (enterobacterial common antigen)x4 undecaprenyl-diphosphate + H+ + Undecaprenyl diphosphate in the periplasm. enterobacterial common antigen polymerase (periplasm), encoded by ECs4727 and ECs4718.
- inner core oligosaccharide lipid A (E coli) + UDPglucose => glucosyl-inner core oligosaccharide lipid A + H+ + UDP in the cytosol. glucosyltransferase I (LPS core synthesis), encoded by ECs4506.
- ATP [cytosol] + H2O [cytosol] + KDO(2)-lipid IV(A) [periplasm] => ADP [cytosol] + H+ [cytosol] + KDO(2)-lipid IV(A) [extracellular space] + Phosphate [cytosol]. KDO(2)-lipid IV A transport via ABC system (periplasm to extracellular), encoded by ECs4079 and ECs4080 and ECs4078 and ECs5238 and ECs5239.
- D-Arabinose 5-phosphate + H2O + Phosphoenolpyruvate => 3-Deoxy-D-manno-octulosonate 8-phosphate + Phosphate in the cytosol. 3-deoxy -D-manno-octulosonic -acid 8-phosphate synthase (EC 2.5.1.55), encoded by ECs1720.
- H2O + 3-Deoxy-D-manno-octulosonate 8-phosphate => 3-Deoxy-D-manno-2-octulosonate + Phosphate in the cytosol. 3-deoxy-manno-octulosonate-8-phosphatase (EC 3.1.3.45), encoded by ECs4077.
- CTP + 3-Deoxy-D-manno-2-octulosonate => CMP-3-deoxy-D-manno-octulosonate + Diphosphate in the cytosol. 3-deoxy-manno-octulosonate cytidylyltransferase (EC 2.7.7.38), encoded by ECs1001.
- CMP-3-deoxy-D-manno-octulosonate + 2,3,2'3'-Tetrakis(beta-hydroxymyristoyl)-D-glucosaminyl-1,6-beta-D-glucosamine 1,4'-bisphosphate => CMP + H+ + KDO-lipid IV(A) in the cytosol. 3-deoxy-D-manno-octulosonic acid transferase (EC 2.4.99.12), encoded by ECs4508.
- CMP-3-deoxy-D-manno-octulosonate + KDO-lipid IV(A) => CMP + H+ + KDO(2)-lipid IV(A) in the cytosol. 3-deoxy-D-manno-octulosonic acid transferase (EC 2.4.99.13), encoded by ECs4508.
- Dodecanoyl-ACP (n-C12:0ACP) + KDO(2)-lipid IV(A) => acyl carrier protein + KDO(2)-lipid IV(A) with laurate in the cytosol. Endotoxin Synthesis (lauroyl transferase) (EC 2.3.1.241), encoded by ECs1432.
- (R)-3-Hydroxytetradecanoyl-[acyl-carrier protein] + UDP-N-acetyl-D-glucosamine <=> acyl carrier protein + UDP-3-O-(3-hydroxytetradecanoyl)-N-acetylglucosamine in the cytosol. UDP-N-acetylglucosamine acyltransferase (EC 2.3.1.129), encoded by ECs1472 and ECs0183.
- H2O + UDP-3-O-(3-hydroxytetradecanoyl)-N-acetylglucosamine => Acetate + UDP-3-O-(3-hydroxytetradecanoyl)-D-glucosamine in the cytosol. UDP-3-O-acetylglucosamine deacetylase (EC 3.5.1.108), encoded by ECs0100.
- (R)-3-Hydroxytetradecanoyl-[acyl-carrier protein] + UDP-3-O-(3-hydroxytetradecanoyl)-D-glucosamine => acyl carrier protein + H+ + UDP-2,3-bis(3-hydroxytetradecanoyl)glucosamine in the cytosol. UDP-3-O-(3-hydroxymyristoyl)glucosamine acyltransferase (EC 2.3.1.191), encoded by ECs0181.
- 2,3-Bis(3-hydroxytetradecanoyl)-beta-D-glucosaminyl 1-phosphate + UDP-2,3-bis(3-hydroxytetradecanoyl)glucosamine => H+ + Lipid A Disaccharide + UDP in the cytosol. Lipid A disaccaride synthase (EC 2.4.1.182), encoded by ECs0184.
- ATP + Lipid A Disaccharide => ADP + H+ + 2,3,2'3'-Tetrakis(beta-hydroxymyristoyl)-D-glucosaminyl-1,6-beta-D-glucosamine 1,4'-bisphosphate in the cytosol. Tetraacyldisaccharide 4'kinase (EC 2.7.1.130), encoded by ECs0998.
- H2O + UDP-2,3-bis(3-hydroxytetradecanoyl)glucosamine => 2 H+ + 2,3-Bis(3-hydroxytetradecanoyl)-beta-D-glucosaminyl 1-phosphate + UMP in the cytosol. UDP-sugar hydrolase (EC 3.6.1.54), encoded by ECs0586.
- KDO(2)-lipid IV(A) with laurate + Myristoyl-ACP (n-C14:0ACP) => acyl carrier protein + KDO(2)-lipid (A) in the cytosol. Endotoxin Synthesis (myristoyl transferase) (EC 2.3.1.243), encoded by ECs2565.
- ADP-L-glycero-D-manno-heptose + KDO(2)-lipid (A) => ADP + H+ + heptosyl-kdo2-lipidA in the cytosol. heptosyltransferase I (LPS core synthesis) (EC 2.4), encoded by ECs4499.
- ADP-L-glycero-D-manno-heptose + heptosyl-kdo2-lipidA => ADP + H+ + heptosyl-heptosyl-kdo2-lipidA in the cytosol. heptosyltransferase II (LPS core synthesis) (EC 2), encoded by ECs4498.
- ATP + heptosyl-heptosyl-kdo2-lipidA => ADP + H+ + phospho-heptosyl-heptosyl-kdo2-lipidA in the cytosol. LPS heptose kinase I (LPS core synthesis), encoded by ECs4505.
- ADP-L-glycero-D-manno-heptose + phospho-heptosyl-heptosyl-kdo2-lipidA => ADP + H+ + heptosyl-phospho-heptosyl-heptosyl-kdo2-lipidA in the cytosol. heptosyltransferase III (LPS core synthesis), encoded by ECs4507.
- ATP [cytosol] + H2O [cytosol] + KDO(2)-lipid (A) [cytosol] => ADP [cytosol] + H+ [cytosol] + KDO(2)-lipid (A) [periplasm] + Phosphate [cytosol]. lipid A transport via ABC system (periplasm), encoded by ECs0997.
- ATP [cytosol] + H2O [cytosol] + KDO(2)-lipid (A) [periplasm] => ADP [cytosol] + H+ [cytosol] + KDO(2)-lipid (A) [extracellular space] + Phosphate [cytosol]. lipid A transport via ABC system (periplasm to extracellular), encoded by ECs4079 and ECs4080 and ECs4078 and ECs5238 and ECs5239.
- H+ + Hexadecanoate (n-C16:0) + KDO(2)-lipid (A) => H2O + hepta-acylated KDO(2)-lipid (A) in the extracellular space. Lipid A:hexadecanoate transferase (n-C16:0) (extracellular membrane), encoded by ECs0661.
- KDO(2)-lipid (A) + phosphatidylethanolamine (dihexadec-9enoyl, n-C16:1) => 1,2-Diacyl-sn-glycerol (dihexadec-9-enoyl, n-C16:1) + phosphoethanolamine KDO(2)-lipid (A) in the periplasm. phosphoethanolamine transferase (c-C16:1), encoded by ECs4425.
- ATP [cytosol] + phosphoethanolamine KDO(2)-lipid (A) [periplasm] + H2O [cytosol] => ADP [cytosol] + phosphoethanolamine KDO(2)-lipid (A) [extracellular space] + H+ [cytosol] + Phosphate [cytosol]. phosphoethanolamine lipid A transport via ABC system (periplasm to extracellular), encoded by ECs4079 and ECs4080 and ECs4078 and ECs5238 and ECs5239.
- KDO(2)-lipid (A) + phosphatidylethanolamine (dioctadec-11-enoyl, n-C18:1) => 1,2-Diacyl-sn-glycerol (dioctadec-11-enoyl, n-C18:1) + phosphoethanolamine KDO(2)-lipid (A) in the periplasm. phosphoethanolamine transferase (c-C16:1), encoded by ECs4425.
- cis-hexadec-9-enoyl-[acyl-carrier protein] (n-C16:1) + KDO(2)-lipid IV(A) => acyl carrier protein + KDO(2)-lipid IV(A) with palmitoleoyl in the cytosol. Endotoxin Synthesis (palmitoleoyl ACP), encoded by ECs3258.
- KDO(2)-lipid IV(A) with palmitoleoyl + Myristoyl-ACP (n-C14:0ACP) => acyl carrier protein + cold adapted KDO(2)-lipid (A) in the cytosol. Endotoxin Synthesis (myristoyl transferase), encoded by ECs2565.
- ATP [cytosol] + H2O [cytosol] + cold adapted KDO(2)-lipid (A) [cytosol] => ADP [cytosol] + H+ [cytosol] + cold adapted KDO(2)-lipid (A) [periplasm] + Phosphate [cytosol]. lipid (cold) A transport via ABC system (periplasm), encoded by ECs0997.
- ATP [cytosol] + H2O [cytosol] + cold adapted KDO(2)-lipid (A) [periplasm] => ADP [cytosol] + H+ [cytosol] + cold adapted KDO(2)-lipid (A) [extracellular space] + Phosphate [cytosol]. cold lipid A transport via ABC system (periplasm to extracellular), encoded by ECs4079 and ECs4080 and ECs4078 and ECs5238 and ECs5239.
- ATP [cytosol] + H2O [cytosol] + (O16 antigen)x4 core oligosaccharide lipid A [periplasm] => ADP [cytosol] + H+ [cytosol] + (O16 antigen)x4 core oligosaccharide lipid A [extracellular space] + Phosphate [cytosol]. O16 antigen (x4) core oligosaccharide lipid A transport via ABC system (periplasm to extracellular), encoded by ECs4079 and ECs4080 and ECs4078 and ECs5238 and ECs5239.
- Acetyl-CoA + rhamanosyl-N-acetylglucosamyl-undecaprenyl diphosphate => O-acetyl-rhamanosyl-N-acetylglucosamyl-undecaprenyl diphosphate + CoA in the cytosol. rhamanosyl-N-acetylglucosamyl-undecaprenyl diphosphate O-acetyltransferase (LPS O16 antigen biosynthesis), encoded by wbbJ.
- galactofuranosyl-glucosyl-O-acetyl-rhamanosyl-N-acetylglucosamyl-undecaprenyl diphosphate + UDPglucose => H+ + O16 antigen undecaprenyl diphosphate + UDP in the cytosol. glucosyltransferase II (LPS O16 antigen biosynthesis), no gene assigned.
- Sedoheptulose 7-phosphate => D-Glycero-D-manno-heptose 7-phosphate in the cytosol. sedoheptulose 7-phosphate isomerase (EC 5.3.1.28), encoded by ECs0249.
- ATP + D-Glycero-D-manno-heptose 7-phosphate => ADP + D-Glycero-D-manno-heptose 1,7-bisphosphate + H+ in the cytosol. D-glycero-D-manno-heptose 7-phosphate kinase, encoded by ECs3935.
- D-Glycero-D-manno-heptose 1,7-bisphosphate + H2O => D-Glycero-D-manno-heptose 1-phosphate + Phosphate in the cytosol. D-glycero-D-manno-heptose 1,7-bisphosphate phosphatase, encoded by ECs0202.
- ATP + D-Glycero-D-manno-heptose 1-phosphate + H+ => ADP-D-glycero-D-manno-heptose + Diphosphate in the cytosol. D-glycero-D-manno-hepose 1-phosphate adenyltransferase (EC 2.7.7.70), encoded by ECs3935.
- ADP-D-glycero-D-manno-heptose => ADP-L-glycero-D-manno-heptose in the cytosol. ADP-D-glycero-D-manno-heptose epimerase (EC 5.1.3.20), encoded by ECs4497.
- NAD+ + UDP-D-glucuronate => CO2 + NADH + UDP-4-keto-pyranose in the cytosol. UDP-glucuronate C-4'' decarboxylase (EC 1.1.1.305), encoded by ECs3143.
- L-Glutamate + UDP-4-keto-pyranose <=> 2-Oxoglutarate + uridine 5''-diphospho-{beta}-4-deoxy-4-amino-L-arabinose in the cytosol. UDP-4''-ketopentose:UDP-4-amino-4-deoxy-L-arabinose aminotransferase (EC 2.6.1.87), encoded by ECs3141.
- 10-Formyltetrahydrofolate + uridine 5''-diphospho-{beta}-4-deoxy-4-amino-L-arabinose => H+ + 5,6,7,8-Tetrahydrofolate + uridine 5''-diphospho-{beta}-4-deoxy-4-formamido-L-arabinose in the cytosol. UDP-L-Ara4N formyltransferase (EC 2.1.2.13), encoded by ECs3143.
- glucosyl-galactosyl-glucosyl-inner core oligosaccharide lipid A + UDPglucose => glucosyl-glucosyl-galactosyl-glucosyl-inner core oligosaccharide lipid A + H+ + UDP in the cytosol. glucosyltransferase III (LPS core synthesis), encoded by ECs4502.
- periplasmic lipid A binding protein + 1' Phosphoethanolamin lipidIVa => 1' Phosphoethanolamin lipidIVa in the periplasm. phosphoethanolamine lipid IVa transport via vector periplasm to extracellular, encoded by (ECs4080 and ECs5238 and ECs5239) or (ECs4080 and ECs5238 and ECs5239 and ECs4078).
- 1' Phosphoethanolamin lipidIVa [periplasm] => periplasmic lipid A binding protein [periplasm] + 1' Phosphoethanolamin lipidIVa [extracellular space]. phosphoethanolamine lipid IVa transport via vector periplasm to extracellular, encoded by ECs0059 and ECs0679.

Genes: ECs4079, ECs4080, ECs4078, ECs5238, ECs5239, ECs4497, ECs3066, ECs0997, ECs4727, ECs4718, ECs4725, ECs1432, ECs2565, ECs3258, ECs4506, ECs3935, ECs0202, ECs4505, ECs4499, ECs4498, ECs4507, ECs1001, ECs4077, ECs1720, ECs3145, ECs0661, ECs0184, ECs4508, wbbJ, ECs4425, ECs0249, ECs0998, ECs0181, ECs1472, ECs0183, ECs3143, ECs3141, ECs0100, ECs5486, ECs3146, ECs3144, ECs3142, ECs0586, ECs0059, ECs0679, ECs4502

Subsystem: Lipopolysaccharide Biosynthesis / Recycling